One subsystem of NT5052 (franciscozorrilla/melanie_screen_GEMs), a genome-scale metabolic model of an organism or community that the file does not name: 9 reactions and 15 genes.
The model file names no subsystems; reactions are grouped by the subsystem or pathway that their identifiers have in BiGG, VMH, KEGG or MetaCyc, so a group may be only a fragment of its pathway.

reaction | equation | compartment | EC | gene rule | PMID
Alanyl aminopeptidase (cys-gly) | Cys-Gly + H2O → L-Cysteine + Glycine | cytosol | 3.4.13.18 | NZ_JADNLF010000007_1_83 | -
Cysteine Desulfhydrase | L-Cysteine + H2O → Hydrogen sulfide + Ammonium + Pyruvate | cytosol | 4.4.1.8 | NZ_JADNLF010000013_1_83 | -
Cysteine synthase | O-Acetyl-L-serine + Hydrogen sulfide → Acetate + L-Cysteine + H+ | cytosol | 2.5.1.65 | NZ_JADNLF010000001_1_159 | -
Cysteine transaminase | 2-Oxoglutarate + L-Cysteine ⇌ L-Glutamate + Mercaptopyruvate | cytosol | 2.6.1.3 | NZ_JADNLF010000002_1_105 | -
Sulfate adenyltransferase | ATP + GTP + H2O + Sulfate → Adenosine 5'-phosphosulfate + GDP + Phosphate + Diphosphate | cytosol | 2.7.7.4 | NZ_JADNLF010000001_1_456 or NZ_JADNLF010000004_1_118 or (NZ_JADNLF010000003_1_228 and NZ_JADNLF010000004_1_118) or (NZ_JADNLF010000004_1_117 and NZ_JADNLF010000004_1_118) | -
Adenylyl-sulfate kinase | Adenosine 5'-phosphosulfate + ATP → ADP + H+ + 3'-Phosphoadenylyl sulfate | cytosol | 2.7.1.25 | NZ_JADNLF010000004_1_119 or NZ_JADNLF010000004_1_32 | -
Phosphoadenylyl-sulfate reductase (thioredoxin) | 3'-Phosphoadenylyl sulfate + Reduced thioredoxin → 2 H+ + Adenosine 3',5'-bisphosphate + Sulfite + Oxidized thioredoxin | cytosol | 1.8.4.8 | NZ_JADNLF010000004_1_248 or NZ_JADNLF010000007_1_34 | -
3',5'-bisphosphate nucleotidase | H2O + Adenosine 3',5'-bisphosphate → AMP + Phosphate | cytosol | 3.1.3.7 | NZ_JADNLF010000004_1_121 or NZ_JADNLF010000007_1_67 | -
Serine O-acetyltransferase | Acetyl-CoA + L-Serine ⇌ O-Acetyl-L-serine + CoA | cytosol | 2.3.1.30 | NZ_JADNLF010000001_1_158 | -

Genes: NZ_JADNLF010000004_1_119, NZ_JADNLF010000004_1_32, NZ_JADNLF010000007_1_83, NZ_JADNLF010000004_1_121, NZ_JADNLF010000007_1_67, NZ_JADNLF010000013_1_83, NZ_JADNLF010000001_1_159, NZ_JADNLF010000002_1_105, NZ_JADNLF010000004_1_248, NZ_JADNLF010000007_1_34, NZ_JADNLF010000001_1_456, NZ_JADNLF010000004_1_118, NZ_JADNLF010000003_1_228, NZ_JADNLF010000004_1_117, NZ_JADNLF010000001_1_158

Subsystem: Cysteine Metabolism